# Phenylalanine metabolism - Brucella suis bv. 1
KEGG pathway bsf00360
Organism: Brucella suis bv. 1 (Prokaryotes > Bacteria > Alphaproteobacteria > Brucella)
Derived from the reference map by orthology, which does not show that the pathway is active here.
Class: Metabolism > Amino acid metabolism

Reactions
trans-Cinnamate => cis-3-(3-Carboxyethenyl)-3,5-cyclohexadiene-1,2-diol. trans-Cinnamate + Oxygen + NADH + H+ <=> cis-3-(3-Carboxyethenyl)-3,5-cyclohexadiene-1,2-diol + NAD+ (R06783, EC 1.14.12.19). Catalysed by 3-phenylpropionate/trans-cinnamate dioxygenase ferredoxin reductase component: BSS2_II0692.
5-Carboxy-2-pentenoyl-CoA => (3S)-3-Hydroxyadipyl-CoA. 5-Carboxy-2-pentenoyl-CoA + H2O <=> (3S)-3-Hydroxyadipyl-CoA (R06942, EC 4.2.1.17). Catalysed by enoyl-CoA hydratase: BSS2_I2118, BSS2_II0210, BSS2_II1034.
(3S)-3-Hydroxyadipyl-CoA => 3-Oxoadipyl-CoA. (3S)-3-Hydroxyadipyl-CoA + NAD+ <=> 3-Oxoadipyl-CoA + NADH + H+ (R06941, EC 1.1.1.157). Catalysed by 3-hydroxybutyryl-CoA dehydrogenase: hbd (BSS2_I1903), BSS2_II0211, BSS2_II1033.
Phenylpropanoate => cis-3-(Carboxy-ethyl)-3,5-cyclo-hexadiene-1,2-diol. Phenylpropanoate + Oxygen + NADH + H+ <=> cis-3-(Carboxy-ethyl)-3,5-cyclo-hexadiene-1,2-diol + NAD+ (R06782, EC 1.14.12.19). Catalysed by 3-phenylpropionate/trans-cinnamate dioxygenase ferredoxin reductase component: BSS2_II0692.
Phenylpyruvate <=> L-Phenylalanine. L-Phenylalanine + 2-Oxoglutarate <=> Phenylpyruvate + L-Glutamate (R00694, EC 2.6.1.1, 2.6.1.9). Catalysed by aspartate aminotransferase: aspC (BSS2_I1452); histidinol-phosphate aminotransferase: BSS2_I0617, hisC (BSS2_I1921).
D-Phenylalanine => Phenylpyruvate. D-Phenylalanine + H2O + Quinone <=> Phenylpyruvate + Ammonia + Hydroquinone (R01374, EC 1.4.5.1). Catalysed by D-amino-acid dehydrogenase: dadA (BSS2_II0876).
D-Phenylalanine <=> Phenylpyruvate. D-Phenylalanine + 2-Oxoglutarate <=> Phenylpyruvate + D-Glutamate (R01582, EC 2.6.1.21). Catalysed by D-alanine transaminase: BSS2_II0886.
2-Phenylacetamide => Phenylacetic acid. 2-Phenylacetamide + H2O <=> Phenylacetic acid + Ammonia (R02540, EC 3.5.1.4). Catalysed by amidase: BSS2_II0095, BSS2_II1048.
